Path2Models BMID000000140526: Glucosinolate biosynthesis
Organism: Candidatus Arthromitus sp. SFB-rat-Yit
3 reactions and 4 genes.
The model assigns no subsystems; reactions are grouped by the KEGG pathway of their KEGG reaction, so a group may be only a fragment of its pathway. Arrows are two-way because the pipeline did not curate directions.

1. L-Valine:2-oxoglutarate aminotransferase (MNXR32586_i), EC 2.6.1.42, 2.6.1.6
   3-methyl-2-oxobutanoate + L-glutamate <=> L-valine zwitterion + 2-oxoglutarate  (intracellular)
   Genes: RATSFB_0451 or RATSFB_0465 or MetaCyc_GJV4_489_MONOMER or MetaCyc_GJV4_503_MONOMER
   KEGG R01214

2. L-Isoleucine:2-oxoglutarate aminotransferase (MNXR31743_i), EC 2.6.1.42, 2.6.1.67
   2-oxoglutarate + L-isoleucine zwitterion <=> (S)-3-methyl-2-oxovalerate + L-glutamate  (intracellular)
   Genes: RATSFB_0451 or RATSFB_0465 or MetaCyc_GJV4_489_MONOMER or MetaCyc_GJV4_503_MONOMER
   KEGG R02199

3. L-Leucine:2-oxoglutarate aminotransferase (MNXR31792_i), EC 2.6.1.42, 2.6.1.6, 2.6.1.67
   4-methyl-2-oxopentanoate + L-glutamate <=> L-leucine zwitterion + 2-oxoglutarate  (intracellular)
   Genes: RATSFB_0451 or RATSFB_0465 or MetaCyc_GJV4_489_MONOMER or MetaCyc_GJV4_503_MONOMER
   KEGG R01090